# Triacylglycerol Degradation TG(20:0/20:1(13Z)/18:0) (SMP0013582, PW014446)

Organism: Arabidopsis thaliana
Category: Metabolite Pathway / Metabolic

## Reactions and transport
1. Water + TG(20:0/20:1(13Z)/18:0) => Stearic acid + Hydrogen Ion + DG(20:0/20:1(13Z)/0:0); catalyst: triacylglycerol lipase (SDP1); EC 3.1.1.3
2. Water + DG(20:0/20:1(13Z)/0:0) => Arachidic acid + Hydrogen Ion + MG(0:0/20:1(13Z)/0:0); catalyst: diglyceride lipase (?); EC 3.1.1.34/3.1.1.79
3. MG(0:0/20:1(13Z)/0:0) => MG(20:1(13Z)/0:0/0:0); spontaneous
4. Water + MG(20:1(13Z)/0:0/0:0) => Glycerol + Paullinic acid + Hydrogen Ion; catalyst: acylhydrolase (DSEL); EC 3.1.1.23
5. Glycerol + Adenosine triphosphate <=> Adenosine diphosphate + Hydrogen Ion + Glycerol 3-phosphate; catalyst: glycerol kinase (NHO1); EC 2.7.1.30
6. Transport: Glycerol 3-phosphate [Cytosol] => Glycerol 3-phosphate [Mitochondrial Inner Membrane]; transporter: glycerol 3-phosphate transporter (?)
7. Glycerol 3-phosphate + an electron-transfer quinone => Glycerone phosphate + electron-transfer quinol; catalyst: glycerol-3-phosphate dehydrogenase (SDP6); EC 1.1.5.3

## Linked pathways
diacylglycerol and triacylglycerol biosynthesis via TG(20:0/20:1(13Z)/18:0)

## Proteins
glycerol kinase (NHO1, Q9M8L4); acylhydrolase (DSEL, O49523); glycerol 3-phosphate transporter (?, Z0Z000); glycerol-3-phosphate dehydrogenase (SDP6, Q9SS48); diglyceride lipase (?, Z0Z000); triacylglycerol lipase (SDP1, Q9LZA6)

## Metabolites
Adenosine diphosphate; Adenosine triphosphate; Arachidic acid; DG(20:0/20:1(13Z)/0:0); Glycerol; Glycerol 3-phosphate; Glycerone phosphate; Hydrogen Ion; MG(0:0/20:1(13Z)/0:0); MG(20:1(13Z)/0:0/0:0); Paullinic acid; Stearic acid; TG(20:0/20:1(13Z)/18:0); Water; an electron-transfer quinone; electron-transfer quinol

## Summary
In higher plants, the primary seed storage reserve is triacylglycerol rather than carbohydrates. Thus, triacylglycerol degradation is an important pathway from which plants obtain energy for growth. First, triacylglycerol lipase, an enzyme localized to the oil body (storage vacuole) membrane, catalyzes the conversion of a triglyceride into a 1,2-diglyceride. Second, the predicted enzyme diglyceride lipase (coloured orange in the image) is theorized to catalyze the conversion of a 1,2-diglyceride iinto a 2-acylglycerol. Third, a 2-acylglycerol is spontaneously converted into a 1-monoglyceride. Fourth, acylhydrolase catalyzes the conversion of a 1-monoglyceride into glycerol. Fifth, glycerol kinase catalyzes the conversion of glycerol into glycerol 3-phosphate. Sixth, glycerol-3-phosphate dehydrogenase (coloured dark green in the image), localized to the mitochondrial inner membrane, catalyzes the conversion of glycerol 3-phosphate into glycerone phosphate.

## References
PMID 22303259, PMID 21477884, PMID 14756771, PMID 12586344, PMID 11130712, PMID 27862469, PMID 11130713